tRNA Charging in an organism or community that the file does not name
Subsystem of iECP_1309 (pascalaldo/bigg_models_data), a genome-scale metabolic model of an organism or community that the file does not name. It holds 22 reactions and 23 genes.

1. Alanyl-tRNA synthetase, EC 6.1.1.7
   L-Alanine + ATP + tRNA(Ala) -> AMP + Diphosphate + L-Alanyl-tRNA(Ala)  (cytosol)
   Genes: ECP_2657

2. Arginyl-tRNA synthetase, EC 6.1.1.19
   ATP + L-Arginine + tRNA(Arg) -> AMP + Diphosphate + L-Arginyl-tRNA(Arg)  (cytosol)
   Genes: ECP_1822

3. Asparaginyl-tRNA synthetase, EC 6.1.1.22
   ATP + tRNA(Asn) + L-Asparagine -> AMP + L-Asparaginyl-tRNA(Asn) + Diphosphate  (cytosol)
   Genes: ECP_0941

4. Aspartyl-tRNA synthetase, EC 6.1.1.12, 6.1.1.23
   ATP + L-Aspartate + tRNA(Asp) -> AMP + Diphosphate + L-Aspartyl-tRNA(Asp)  (cytosol)
   Genes: ECP_1810

5. Cysteinyl-tRNA synthetase, EC 6.1.1.15, 6.1.1.16
   ATP + L-Cysteine + tRNA(Cys) -> L-Cysteinyl-tRNA(Cys) + Diphosphate + AMP  (cytosol)
   Genes: ECP_0587

6. Glutaminyl-tRNA synthetase, EC 6.1.1.18
   ATP + tRNA(Gln) + L-Glutamine -> L-Glutaminyl-tRNA(Gln) + AMP + Diphosphate  (cytosol)
   Genes: ECP_0700

7. Glycyl-tRNA synthetase, EC 6.1.1.14
   ATP + Glycine + tRNA(Gly) -> AMP + Glycyl-tRNA(Gly) + Diphosphate  (cytosol)
   Genes: ECP_3661 and ECP_3662

8. Histidyl-tRNA synthetase, EC 6.1.1.21
   ATP + L-Histidine + tRNA(His) -> AMP + Diphosphate + L-Histidyl-tRNA(His)  (cytosol)
   Genes: ECP_2519

9. Isoleucyl-tRNA synthetase, EC 6.1.1.5
   ATP + L-Isoleucine + tRNA(Ile) -> AMP + L-Isoleucyl-tRNA(Ile) + Diphosphate  (cytosol)
   Genes: ECP_0024

10. Leucyl-tRNA synthetase, EC 6.1.1.4
   L-Leucine + tRNA(Leu) + ATP -> AMP + L-Leucyl-tRNA(Leu) + Diphosphate  (cytosol)
   Genes: ECP_0672

11. Lysyl-tRNA synthetase, EC 6.1.1.6
   ATP + tRNA(Lys) + L-Lysine -> AMP + L-Lysine-tRNA (Lys) + Diphosphate  (cytosol)
   Genes: ECP_2883

12. Methionyl-tRNA synthetase, EC 6.1.1.10
   ATP + tRNA(Met) + L-Methionine -> L-Methionyl-tRNA (Met) + AMP + Diphosphate  (cytosol)
   Genes: ECP_2152

13. Methionyl-tRNA formyltransferase, EC 2.1.2.9
   L-Methionyl-tRNA (Met) + 10-Formyltetrahydrofolate -> 5,6,7,8-Tetrahydrofolate + N-Formylmethionyl-tRNA + H+  (cytosol)
   Genes: ECP_3375

14. Phenylalanyl-tRNA synthetase, EC 6.1.1.20
   ATP + tRNA(Phe) + L-Phenylalanine -> L-Phenylalanyl-tRNA(Phe) + AMP + Diphosphate  (cytosol)
   Genes: ECP_1661 and ECP_1662

15. Prolyl-tRNA synthetase, EC 6.1.1.15
   ATP + L-Proline + tRNA(Pro) -> AMP + Diphosphate + L-Prolyl-tRNA(Pro)  (cytosol)
   Genes: ECP_0204

16. Seryl-tRNA synthetase, EC 6.1.1.11
   ATP + tRNA(Ser) + L-Serine -> AMP + L-Seryl-tRNA(Ser) + Diphosphate  (cytosol)
   Genes: ECP_0907

17. Seryl-tRNA synthetase (selenocystein), EC 6.1.1.11
   ATP + L-Serine + tRNA(SeCys) -> AMP + Diphosphate + L-Seryl-tRNA(Sec)  (cytosol)
   Genes: ECP_0907

18. selenocysteine synthase, EC 2.9.1.1
   Selenophosphate + L-Seryl-tRNA(Sec) -> H+ + L-Selenocysteinyl-tRNA(Sec) + Phosphate  (cytosol)
   Genes: ECP_3693

19. Threonyl-tRNA synthetase, EC 6.1.1.3
   ATP + L-Threonine + tRNA(Thr) -> AMP + Diphosphate + L-Threonyl-tRNA(Thr)  (cytosol)
   Genes: ECP_1666

20. Tryptophanyl-tRNA synthetase, EC 6.1.1.2
   tRNA(Trp) + L-Tryptophan + ATP -> AMP + L-Tryptophanyl-tRNA(Trp) + Diphosphate  (cytosol)
   Genes: ECP_3469

21. tyrosyl-tRNA synthetase, EC 6.1.1.1
   ATP + L-Tyrosine + tRNA(Tyr) -> AMP + Diphosphate + L-Tyrosyl-tRNA(Tyr)  (cytosol)
   Genes: tyrS

22. Valyl-tRNA synthetase, EC 6.1.1.9
   ATP + L-Valine + tRNA(Val) -> AMP + Diphosphate + L-Valyl-tRNA(Val)  (cytosol)
   Genes: ECP_4507

Genes: ECP_2657, ECP_1822, ECP_0941, ECP_1810, ECP_0587, ECP_3375, ECP_0700, ECP_3661, ECP_3662, ECP_2519, ECP_0024, ECP_0672, ECP_2883, ECP_2152, ECP_1661, ECP_1662, ECP_0204, ECP_3693, ECP_0907, ECP_1666, ECP_3469, tyrS, ECP_4507